One subsystem of model_Cauris2020 (icakin/Candidas), a genome-scale metabolic model of an organism or community that the file does not name: 25 reactions and 19 genes.

reaction | equation | compartment | EC | gene rule | PMID
Isocitrate <=> H2O + cis-Aconitate | C00311_Isocitrate ⇌ C00001 + C00417_cis-Aconitate | peroxisome | - | - | -
H2O + Acetyl-CoA + Oxaloacetate => CoA + Citrate | C00036_Oxaloacetate + C00001 + C00024_Acetyl-CoA → C00010_CoA + C00158_Citrate | peroxisome | 2.3.3.3, 2.3.3.1 | - | -
Citrate <=> H2O + cis-Aconitate | C00158_Citrate ⇌ C00001 + C00417_cis-Aconitate | peroxisome | 4.2.1.3 | CJI97_002364 | -
2-(alpha-Hydroxyethyl)thiamine diphosphate + CO2 <=> Pyruvate + Thiamin diphosphate | C00022_Pyruvate + C00068_Thiamin diphosphate ⇌ C00011 + C05125_2-(alpha-Hydroxyethyl)thiamine diphosphate | mitochondria | 1.2.4.1 | CJI97_003857 or CJI97_005290 | -
2-(alpha-Hydroxyethyl)thiamine diphosphate + CO2 <=> Pyruvate + Thiamin diphosphate | C00068_Thiamin diphosphate + C00022_Pyruvate ⇌ C05125_2-(alpha-Hydroxyethyl)thiamine diphosphate + C00011 | cytoplasmic | 4.1.1.1 | CJI97_000919 or CJI97_001552 or CJI97_005014 | -
NAD+ + (S)-Malate <=> NADH + Oxaloacetate + H+ | C00149_(S)-Malate + C00003_NAD+ ⇌ C00080_H+ + C00036_Oxaloacetate + C00004_NADH | mitochondria | 1.1.1.37 | CJI97_003540 or CJI97_000765 or CJI97_000695 | -
ATP + Pyruvate + H+ + HCO3- <=> Orthophosphate + ADP + Oxaloacetate | C00002_ATP + C00080_H+ + C00288_HCO3- + C00022_Pyruvate ⇌ C00008_ADP + C00009_Orthophosphate + C00036_Oxaloacetate | mitochondria | 6.4.1.1 | - | -
ATP + Succinate + CoA <=> ADP + Orthophosphate + Succinyl-CoA | C00002_ATP + C00010_CoA + C00042_Succinate ⇌ C00008_ADP + C00091_Succinyl-CoA + C00009_Orthophosphate | mitochondria | 6.2.1.5 | CJI97_005212 or CJI97_000652 | -
H2O + Acetyl-CoA + Oxaloacetate => CoA + Citrate | C00001 + C00036_Oxaloacetate + C00024_Acetyl-CoA → C00158_Citrate + C00010_CoA | mitochondria | 2.3.3.16, 2.3.3.3, 2.3.3.1 | CJI97_002705 | -
Citrate <=> H2O + cis-Aconitate | C00158_Citrate ⇌ C00001 + C00417_cis-Aconitate | mitochondria | 4.2.1.3 | CJI97_002364 | -
Isocitrate <=> H2O + cis-Aconitate | C00311_Isocitrate ⇌ C00001 + C00417_cis-Aconitate | mitochondria | 2.7.1.53 | - | -
Isocitrate + NADP+ <=> Oxalosuccinate + NADPH + H+ | C00311_Isocitrate + C00006_NADP+ ⇌ C00005_NADPH + C00080_H+ + C05379_Oxalosuccinate | mitochondria | 1.1.1.42 | CJI97_000999 or CJI97_003252 | -
Oxalosuccinate => 2-Oxoglutarate + CO2 | C05379_Oxalosuccinate → C00011 + C00026_2-Oxoglutarate | mitochondria | 1.1.1.42 | CJI97_000999 or CJI97_003252 | -
2-Oxoglutarate + Thiamin diphosphate => 3-Carboxy-1-hydroxypropyl-ThPP + CO2 | C00068_Thiamin diphosphate + C00026_2-Oxoglutarate → C00011 + C05381_3-Carboxy-1-hydroxypropyl-ThPP | mitochondria | 1.2.4.2 | CJI97_001908 | -
NAD+ + (S)-Malate <=> NADH + Oxaloacetate + H+ | C00003_NAD+ + C00149_(S)-Malate ⇌ C00036_Oxaloacetate + C00004_NADH + C00080_H+ | cytoplasmic | 1.1.1.37, 1.1.1.299 | CJI97_003540 or CJI97_000695 or CJI97_000765 | -
ATP + Oxaloacetate => ADP + Phosphoenolpyruvate + CO2 | C00036_Oxaloacetate + C00002_ATP → C00008_ADP + C00074_Phosphoenolpyruvate + C00011 | cytoplasmic | 5.1.1.24 | - | -
H2O + Acetyl-CoA + Oxaloacetate => CoA + Citrate | C00024_Acetyl-CoA + C00036_Oxaloacetate + C00001 → C00158_Citrate + C00010_CoA | cytoplasmic | 2.3.3.3, 2.3.3.1 | - | -
Citrate <=> H2O + cis-Aconitate | C00158_Citrate ⇌ C00417_cis-Aconitate + C00001 | cytoplasmic | 4.2.1.3 | CJI97_002364 | -
(S)-Malate <=> Fumarate + H2O | C00149_(S)-Malate ⇌ C00122_Fumarate + C00001 | cytoplasmic | 4.2.1.2 | CJI97_001399 | -
Isocitrate <=> H2O + cis-Aconitate | C00311_Isocitrate ⇌ C00417_cis-Aconitate + C00001 | cytoplasmic | 2.7.1.53 | - | -
Isocitrate + NADP+ <=> Oxalosuccinate + NADPH + H+ | C00006_NADP+ + C00311_Isocitrate ⇌ C00005_NADPH + C05379_Oxalosuccinate + C00080_H+ | cytoplasmic | 1.1.1.42 | CJI97_000999 or CJI97_003252 | -
Oxalosuccinate => 2-Oxoglutarate + CO2 | C05379_Oxalosuccinate → C00026_2-Oxoglutarate + C00011 | cytoplasmic | 1.1.1.42 | CJI97_000999 or CJI97_003252 | -
NAD+ + (S)-Malate <=> NADH + Oxaloacetate + H+ | C00003_NAD+ + C00149_(S)-Malate ⇌ C00036_Oxaloacetate + C00004_NADH + C00080_H+ | peroxisome | 1.1.1.37 | CJI97_003540 or CJI97_000765 or CJI97_000695 | -
Isocitrate + NAD+ => 2-Oxoglutarate + CO2 + NADH + H+ | C00003_NAD+ + C00311_Isocitrate → C00011 + C00080_H+ + C00026_2-Oxoglutarate + C00004_NADH | mitochondria | 1.1.1.41 | CJI97_000756 or CJI97_004289 or CJI97_002825 | -
Isocitrate + NAD+ => 2-Oxoglutarate + CO2 + NADH + H+ | C00003_NAD+ + C00311_Isocitrate → C00026_2-Oxoglutarate + C00004_NADH + C00080_H+ + C00011 | cytoplasmic | 1.1.1.286, 1.1.1.41 | CJI97_004289 or CJI97_000756 or CJI97_002825 | -

Subsystem: Citrate cycle (TCA cycle)